Model Exported from COBRA Toolbox (emilpaulitz/PCM): MetaCyc:NAD(P)/NADPH interconversion
Organism: Arabidopsis thaliana
3 reactions and 8 genes.

1. NADPH:NAD+ oxidoreductase, EC 1.6.1.1, 1.6.1.2, 1.6.1.3
   NAD+ + NADPH <-> NADH + NADP+  (chloroplast)
   Rhea 11692, 11693; KEGG R00112; MetaNetX MNXR101898

2. NADP+ 2'-phosphohydrolase, EC 3.1.3.108
   H2O, water + NADP+ -> NAD+ + Orthophosphate  (chloroplast)
   Genes: GRMZM5G839422_T01.CDS or GRMZM2G110063_T01.CDS or GRMZM2G110063_T02.CDS
   Rhea 28050, 28051; KEGG R00118; MetaNetX MNXR101798
   Note: Evidence and GPR from Uniprot or BRENDA

3. ATP:NADH 2'-phosphotransferase, EC 2.7.1.86
   Adenosine 5-triphosphate + NADH -> NADPH + Adenosine 5-diphosphate + H+, proton  (chloroplast)
   Genes: Potri.001G256100 or Potri.009G051500 or Potri.T085300 or Potri.011G104400 or Potri.T085900
   Rhea 12260, 12261; KEGG R00105; MetaNetX MNXR106390
   Note: Evidence and GPR from Uniprot or BRENDA